Peptidoglycan biosynthesis in Blattabacterium sp. (Cryptocercus punctulatus) str. Cpu
Subsystem of Path2Models BMID000000141852, a genome-scale metabolic model of Blattabacterium sp. (Cryptocercus punctulatus) str. Cpu. It holds 14 reactions and 10 genes.
The model assigns no subsystems; reactions are grouped by the KEGG pathway of their KEGG reaction, so a group may be only a fragment of its pathway. Arrows are two-way because the pipeline did not curate directions.

- H(+) + UDP-N-acetylmuramoyl-L-alanyl-D-glutamyl-6-carboxy-L-lysyl-D-alanyl-D-alanine + ADP + phosphate <-> UDP-N-acetylmuramoyl-L-alanyl-D-gamma-glutamyl-meso-2,6-diaminoheptanedioate(4-) + ATP + D-alanyl-D-alanine in the intracellular. UDP-N-acetylmuramoyl-L-alanyl-D-glutamyl-meso-2,6-diaminoheptanedioate:D-alanyl-D-alanine ligase(ADP-forming) (EC 6.3.2.10, 6.3.2.15), encoded by BLBCPU_092.
- H(+) + ADP + UDP-N-acetyl-alpha-D-muramoyl-L-alanyl-gamma-D-glutamyl-L-lysyl-D-alanyl-D-alanine + phosphate <-> ATP + D-alanyl-D-alanine + UDP-N-acetylmuramoyl-L-alanyl-D-gamma-glutamyl-L-lysine(3-) in the intracellular. UDP-N-acetylmuramoyl-L-alanyl-D-glutamyl-L-lysine:alanyl-D-alanine ligase (ADP-forming) (EC 6.3.2.10), encoded by BLBCPU_092.
- H(+) + D-alanyl-D-alanine + ADP + phosphate <-> 2 D-alanine zwitterion + ATP in the intracellular. D-alanine:D-alanine ligase (ADP-forming) (EC 6.3.2.4), encoded by BLBCPU_117.
- H(+) + UDP-N-acetylmuramoyl-L-alanyl-D-gamma-glutamyl-meso-2,6-diaminoheptanedioate(4-) + ADP + phosphate <-> ATP + meso-2,6-diaminopimelic acid dizwitterion + UDP-N-acetylmuramoyl-L-alanyl-D-glutamate(4-) in the intracellular. UDP-N-acetylmuramoyl-L-alanyl-D-glutamate:(L)-meso-2,6-diaminoheptanedioate gamma-ligase (ADP-forming) (EC 6.3.2.13), encoded by BLBCPU_368.
- H(+) + ADP + phosphate + UDP-N-acetylmuramoyl-L-alanyl-D-glutamate(4-) <-> UDP-N-acetylmuramoyl-L-alaninate(3-) + ATP + D-glutamate in the intracellular. UDP-N-acetylmuramoyl-L-alanine:D-glutamate ligase(ADP-forming) (EC 6.3.2.9), encoded by BLBCPU_366.
- H(+) + UDP-N-acetylmuramoyl-L-alaninate(3-) + ADP + phosphate <-> ATP + L-alanine zwitterion + UDP-N-acetyl-alpha-D-muramate in the intracellular. UDP-N-acetylmuramate:L-alanine ligase (ADP-forming) (EC 6.3.2.8), encoded by BLBCPU_363.
- H(+) + NADH(2-) + UDP-N-acetyl-3-O-(1-carboxylatovinyl)-alpha-D-glucosamine <-> UDP-N-acetyl-alpha-D-muramate + NAD(+) in the intracellular. UDP-N-acetylmuramate:NADP+ oxidoreductase (EC 1.1.1.158), encoded by BLBCPU_354.
- H(+) + UDP-N-acetyl-3-O-(1-carboxylatovinyl)-alpha-D-glucosamine + NADPH <-> NADP(+) + UDP-N-acetyl-alpha-D-muramate in the intracellular. UDP-N-acetylmuramate:NADP+ oxidoreductase (EC 1.1.1.158), encoded by BLBCPU_354.
- H2O + Undecaprenyl diphosphate <-> H(+) + ditrans,octacis-undecaprenyl phosphate + phosphate in the intracellular. undecaprenyl-diphosphate phosphohydrolase (EC 3.6.1.27), encoded by BLBCPU_342.
- undecaprenyldiphosphonato-N-acetylmuramoyl-L-alanyl-D-gamma-glutamyl-L-lysyl-D-alanyl-D-alanine + UMP(2-) <-> UDP-N-acetyl-alpha-D-muramoyl-L-alanyl-gamma-D-glutamyl-L-lysyl-D-alanyl-D-alanine + ditrans,octacis-undecaprenyl phosphate in the intracellular. UDPMurAc(oyl-L-Ala-D-gamma-Glu-L-Lys-D-Ala-D-Ala):undecaprenyl-phosphate phospho-N-acetylmuramoyl-pentapeptide-transferase (EC 2.7.8.13), encoded by BLBCPU_367.
- UDP-N-acetylmuramoyl-L-alanyl-D-glutamyl-6-carboxy-L-lysyl-D-alanyl-D-alanine + ditrans,octacis-undecaprenyl phosphate <-> N-acetylmuramoyl-L-alanyl-D-glutamyl-meso-2,6-diaminopimelyl-D-alanyl-D-alanine-diphosphoundecaprenol + UMP(2-) in the intracellular. UDP-N-acetylmuramoyl-L-alanyl-gamma-D-glutamyl-meso-2,6-diaminopimeloyl-D-alanyl-D-alanine:undecaprenyl-phosphate phospho-N-acetylmuramoyl-pentapeptide-transferase (EC 2.7.8.13), encoded by BLBCPU_367.
- H(+) + N-acetylmuramoyl-L-alanyl-D-glutamyl-meso-2,6-diaminopimelyl-D-alanyl-D-alanine-diphosphoundecaprenyl-N-acetylglucosamine + UDP <-> N-acetylmuramoyl-L-alanyl-D-glutamyl-meso-2,6-diaminopimelyl-D-alanyl-D-alanine-diphosphoundecaprenol + UDP-N-acetyl-alpha-D-glucosamine(2-) in the intracellular. UDP-N-acetyl-D-glucosamine:undecaprenyl-diphospho-N-acetylmuramoyl-L-alanyl-gamma-D-glutamyl-meso-2,6-diaminopimeloyl-D-alanyl-D-alanine 4-beta-N-acetylglucosaminlytransferase (EC 2.4.1.227), encoded by BLBCPU_364.
- UDP-N-acetyl-alpha-D-glucosamine(2-) + phosphoenolpyruvate <-> UDP-N-acetyl-3-O-(1-carboxylatovinyl)-alpha-D-glucosamine + phosphate in the intracellular. Phosphoenolpyruvate:UDP-N-acetyl-D-glucosamine 1-carboxyvinyl-transferase (EC 2.5.1.7), encoded by BLBCPU_127.
- H(+) + undecaprenyldiphosphonato-N-acetyl-(N-acetylglucosaminyl)muramoyl-L-alanyl-gamma-D-glutamyl-L-lysyl-D-alanyl-D-alanine + UDP <-> undecaprenyldiphosphonato-N-acetylmuramoyl-L-alanyl-D-gamma-glutamyl-L-lysyl-D-alanyl-D-alanine + UDP-N-acetyl-alpha-D-glucosamine(2-) in the intracellular. UDP-N-acetyl-D-glucosamine:N-acetyl-alpha-D-muramyl(oyl-L-Ala-gamma-D-Glu-L-Lys-D-Ala-D-Ala)-diphosphoundecaprenol 4-beta-N-acetylglucosaminlytransferase (EC 2.4.1.227), encoded by BLBCPU_364.

Genes: BLBCPU_092, BLBCPU_368, BLBCPU_363, BLBCPU_366, BLBCPU_127, BLBCPU_354, BLBCPU_342, BLBCPU_364, BLBCPU_367, BLBCPU_117